Path2Models BMID000000140881: Fatty acid degradation
Organism: Ilyobacter polytropus (strain DSM 2926 / CuHBu1)
8 reactions and 13 genes.
The model assigns no subsystems; reactions are grouped by the KEGG pathway of their KEGG reaction, so a group may be only a fragment of its pathway. Arrows are two-way because the pipeline did not curate directions.

reaction | equation | compartment | EC | gene rule | PMID
Butanoyl-CoA:oxygen 2-oxidoreductase | H(+) + crotonoyl-CoA(4-) + FADH2 ⇌ H(+) + butanoyl-CoA + FAD | intracellular | 1.3.3.6, 1.3.8.1, 1.3.8.7, 1.3.99.-, 1.3.99.2, 1.3.99.3 | Ilyop_0278 or Ilyop_2110 | -
butanoyl-CoA:acetyl-CoA C-butanoyltransferase | CoA + 3-oxohexanoyl-CoA ⇌ acetyl-CoA(4-) + butanoyl-CoA | intracellular | 2.3.1.155, 2.3.1.16, 2.3.1.9 | Ilyop_0275 or Ilyop_2113 | -
Acetyl-CoA:acetyl-CoA C-acetyltransferase | CoA + acetoacetyl-CoA(4-) ⇌ 2 acetyl-CoA(4-) | intracellular | 2.3.1.16, 2.3.1.9 | Ilyop_0275 or Ilyop_2113 | -
Hexanoyl-CoA:(acceptor) 2,3-oxidoreductase | H(+) + FADH2 + trans-hex-2-enoyl-CoA ⇌ H(+) + hexanoyl-CoA + FAD | intracellular | 1.3.3.6, 1.3.8.1, 1.3.8.7, 1.3.8.8, 1.3.99.-, 1.3.99.13, 1.3.99.2, 1.3.99.3 | Ilyop_0278 or Ilyop_2110 | -
(S)-3-Hydroxybutanoyl-CoA hydro-lyase | H2O + crotonoyl-CoA(4-) ⇌ (S)-3-hydroxybutanoyl-CoA(4-) | intracellular | 4.2.1.-, 4.2.1.116, 4.2.1.17, 4.2.1.55 | Ilyop_0276 or Ilyop_2910 | -
(S)-3-Hydroxybutanoyl-CoA:NAD+ oxidoreductase | H(+) + NADH(2-) + acetoacetyl-CoA(4-) ⇌ (S)-3-hydroxybutanoyl-CoA(4-) + NAD(+) | intracellular | 1.1.1.157, 1.1.1.211, 1.1.1.35 | Ilyop_0141 | -
primary_alcohol:NAD+ oxidoreductase | H(+) + NADH(2-) + aldehyde ⇌ NAD(+) + a primary alcohol | intracellular | 1.1.1.1, 1.1.1.71 | Ilyop_0504 or Ilyop_1230 or MetaCyc_GJ9I_522_MONOMER or MetaCyc_GJ9I_666_MONOMER or MetaCyc_GJ9I_1256_MONOMER | -
Aldehyde:NAD+ oxidoreductase | H2O + aldehyde + NAD(+) ⇌ 2 H(+) + NADH(2-) + fatty acid anion | intracellular | 1.2.1.3, 1.2.1.5 | MetaCyc_GJ9I_2447_MONOMER | -